One subsystem of Automatically generated model for Zebrafish-Brain-wt - Zebrafish-Brain-wt (SimonLammmm/ad-pd-retinoid), a genome-scale metabolic model of an organism or community that the file does not name: 3 reactions.
The model file names no subsystems; reactions are grouped by the subsystem or pathway that their identifiers have in BiGG, VMH, KEGG or MetaCyc, so a group may be only a fragment of its pathway.

reaction | equation | compartment | EC | gene rule | PMID
Glutaryl-CoA:(acceptor) 2,3-oxidoreductase (decarboxylating) [mitochondria] | FAD + Glutaryl-CoA → CO2 + Crotonoyl-CoA + FADH2 | mitochondrial matrix | 1.3.99.7 | - | -
(S)-3-Hydroxybutanoyl-CoA hydro-lyase [mitochondria] | H2O + Crotonoyl-CoA ⇌ (S)-3-Hydroxybutanoyl-CoA | mitochondrial matrix | 4.2.1.17 | - | -
(S)-3-Hydroxybutanoyl-CoA:NAD+ oxidoreductase [mitochondria] | NAD+ + (S)-3-Hydroxybutanoyl-CoA ⇌ NADH + H+ + Acetoacetyl-CoA | mitochondrial matrix | 1.1.1.35 | - | -

Subsystem: Tryptophan metabolism